# Metabolic pathways - Neisseria dentiae (part 5 of 6)
KEGG pathway ndn01100
Organism: Neisseria dentiae (Prokaryotes > Bacteria > Betaproteobacteria > Neisseria)
Genes are placed on KEGG's reference pathway by orthology. The organism may not use every step.

[Further reactions]
* L-Arogenate <=> L-Phenylalanine. L-Arogenate <=> L-Phenylalanine + H2O + CO2 (R00691, EC 4.2.1.51). Catalysed by chorismate mutase / prephenate dehydratase: pheA.
* Nitrate <=> Nitrite. Nitrate + Hydroquinone <=> Nitrite + Quinone + H2O (R09497, EC 1.7.5.1). Catalysed by nitrate reductase / nitrite oxidoreductase, alpha subunit: H3L92_11660; nitrate reductase / nitrite oxidoreductase, beta subunit: narH; nitrate reductase gamma subunit: narI.
* Hexadecanoic acid <=> Palmitoyl-CoA. ATP + Hexadecanoic acid + CoA <=> AMP + Palmitoyl-CoA + Diphosphate (R01280, EC 6.2.1.3). Catalysed by long-chain-fatty-acid---CoA ligase: H3L92_06930.
* Ubiquinone + NADH + H+ => Ubiquinol + NAD+. Ubiquinone + NADH + H+ + 4 H+ <=> Ubiquinol + NAD+ + 4 H+ (R11945, EC 7.1.1.2). Catalysed by NADH-quinone oxidoreductase subunit A: ndhC (H3L92_12175); NADH-quinone oxidoreductase subunit E: nuoE (H3L92_12195); NADH-quinone oxidoreductase subunit F: H3L92_09225, nuoF (H3L92_12220); NADH-quinone oxidoreductase subunit G: H3L92_12225; NADH-quinone oxidoreductase subunit H: nuoH (H3L92_12230); NADH-quinone oxidoreductase subunit I: nuoI (H3L92_12235); NADH-quinone oxidoreductase subunit J: H3L92_12245; NADH-quinone oxidoreductase subunit K: nuoK (H3L92_12250); NADH-quinone oxidoreductase subunit L: nuoL (H3L92_12260); NADH-quinone oxidoreductase subunit M: H3L92_12275; NADH-quinone oxidoreductase subunit N: nuoN (H3L92_12280).
* D-Ribose 5-phosphate <=> 5-Phospho-alpha-D-ribose 1-diphosphate. ATP + D-Ribose 5-phosphate <=> AMP + 5-Phospho-alpha-D-ribose 1-diphosphate (R01049, EC 2.7.6.1). Catalysed by ribose-phosphate pyrophosphokinase: H3L92_01990.
* 2-Oxoadipate <=> Glutaryl-CoA. 2-Oxoadipate + CoA + NAD+ <=> Glutaryl-CoA + CO2 + NADH + H+ (R01933, EC 1.2.1.-). Catalysed by dihydrolipoyl dehydrogenase: H3L92_02095, lpdA; 2-oxoglutarate dehydrogenase E2 component (dihydrolipoamide succinyltransferase): odhB.
* Malonyl-[acyl-carrier protein] + Hexadecanoyl-[acp] <=> 3-Oxostearoyl-[acp]. Hexadecanoyl-[acp] + Malonyl-[acyl-carrier protein] <=> 3-Oxostearoyl-[acp] + Acyl-carrier protein + CO2 (R07762, EC 2.3.1.179, 2.3.1.41). Catalysed by 3-oxoacyl-[acyl-carrier-protein] synthase I: H3L92_05530, H3L92_05555; 3-oxoacyl-[acyl-carrier-protein] synthase II: H3L92_05655, fabF.
* 3-Oxostearoyl-[acp] <=> (3R)-3-Hydroxyoctadecanoyl-[acyl-carrier protein]. 3-Oxostearoyl-[acp] + NADPH + H+ <=> (3R)-3-Hydroxyoctadecanoyl-[acyl-carrier protein] + NADP+ (R07763, EC 1.1.1.100). Catalysed by 3-oxoacyl-[acyl-carrier protein] reductase: fabG.
* (3R)-3-Hydroxyoctadecanoyl-[acyl-carrier protein] <=> (2E)-Octadecenoyl-[acp]. (3R)-3-Hydroxyoctadecanoyl-[acyl-carrier protein] <=> (2E)-Octadecenoyl-[acp] + H2O (R07764, EC 2.3.1.-, 4.2.1.-). Catalysed by 3-hydroxyacyl-[acyl-carrier-protein] dehydratase: fabZ.
* (2E)-Octadecenoyl-[acp] <=> Octadecanoyl-[acyl-carrier protein]. (2E)-Octadecenoyl-[acp] + NADH + H+ <=> Octadecanoyl-[acyl-carrier protein] + NAD+ (R07765, EC 1.3.1.9). Catalysed by enoyl-[acyl-carrier protein] reductase I: fabI.
* Retinol <=> Retinal. Retinol + NAD+ <=> Retinal + NADH + H+ (R02124, EC 1.1.1.1). Catalysed by alcohol dehydrogenase, propanol-preferring: adhP (H3L92_02150).
* CoA <=> Acyl-carrier protein. CoA + Apo-[acyl-carrier protein] <=> Adenosine 3',5'-bisphosphate + Acyl-carrier protein (R01625, EC 2.7.8.7, 2.7.8.-). Catalysed by holo-[acyl-carrier protein] synthase: H3L92_02060; 4'-phosphopantetheinyl transferase: H3L92_06840.
* Propanoyl-CoA <=> Propanoyl phosphate. Propanoyl-CoA + Orthophosphate <=> Propanoyl phosphate + CoA (R00921, EC 2.3.1.8). Catalysed by phosphate acetyltransferase: pta.
* Fumarate <=> L-Aspartate. L-Aspartate <=> Fumarate + Ammonia (R00490, EC 4.3.1.1). Catalysed by aspartate ammonia-lyase: aspA (H3L92_02840).
* L-Glutamate <=> L-Glutamine. L-Glutamine + H2O <=> L-Glutamate + Ammonia (R00256, EC 6.3.5.5). Catalysed by carbamoyl-phosphate synthase large subunit: H3L92_00250, carB; carbamoyl-phosphate synthase small subunit: carA.
* L-Glutamate <=> D-Glutamate (R00260, EC 5.1.1.3). Catalysed by glutamate racemase: H3L92_02480.
* 2-Oxoglutarate <=> L-Glutamate. 2 L-Glutamate + NADP+ <=> L-Glutamine + 2-Oxoglutarate + NADPH + H+ (R00114, EC 1.4.1.13). Catalysed by glutamate synthase (NADPH) large chain: gltB; glutamate synthase (NADPH) small chain: H3L92_06690.
* L-Glutamate <=> (S)-1-Pyrroline-5-carboxylate. (S)-1-Pyrroline-5-carboxylate + NAD+ + 2 H2O <=> L-Glutamate + NADH + H+ (R00707, EC 1.2.1.88). Catalysed by RHH-type transcriptional regulator, proline utilization regulon repressor / proline dehydrogenase / delta 1-pyrroline-5-carboxylate dehydrogenase: putA.
* (4R)-4-Hydroxy-2-oxoglutarate <=> L-erythro-4-Hydroxyglutamate. L-erythro-4-Hydroxyglutamate + 2-Oxoglutarate <=> (4R)-4-Hydroxy-2-oxoglutarate + L-Glutamate (R05052, EC 2.6.1.1). Catalysed by aspartate aminotransferase: H3L92_07180.
* L-erythro-4-Hydroxyglutamate <=> L-1-Pyrroline-3-hydroxy-5-carboxylate. L-1-Pyrroline-3-hydroxy-5-carboxylate + NAD+ + 2 H2O <=> L-erythro-4-Hydroxyglutamate + NADH + H+ (R04444, EC 1.2.1.88). Catalysed by RHH-type transcriptional regulator, proline utilization regulon repressor / proline dehydrogenase / delta 1-pyrroline-5-carboxylate dehydrogenase: putA.
* L-erythro-4-Hydroxyglutamate <=> L-1-Pyrroline-3-hydroxy-5-carboxylate. L-1-Pyrroline-3-hydroxy-5-carboxylate + NADP+ + 2 H2O <=> L-erythro-4-Hydroxyglutamate + NADPH + H+ (R04445, EC 1.2.1.88). Catalysed by RHH-type transcriptional regulator, proline utilization regulon repressor / proline dehydrogenase / delta 1-pyrroline-5-carboxylate dehydrogenase: putA.
* L-erythro-4-Hydroxyglutamate <=> L-4-Hydroxyglutamate semialdehyde. L-erythro-4-Hydroxyglutamate + NADH + H+ <=> L-4-Hydroxyglutamate semialdehyde + NAD+ + H2O (R05051, EC 1.2.1.88). Catalysed by RHH-type transcriptional regulator, proline utilization regulon repressor / proline dehydrogenase / delta 1-pyrroline-5-carboxylate dehydrogenase: putA.
* Glycine <=> L-Threonine. L-Threonine <=> Glycine + Acetaldehyde (R00751, EC 4.1.2.48). Catalysed by threonine aldolase: H3L92_11585.
* Ammonia <=> Carbamoyl phosphate. ATP + Ammonia + HCO3- <=> ADP + Carbamoyl phosphate + H2O (R00150, EC 2.7.2.2). Catalysed by carbamate kinase: arcC (H3L92_04740).
* Pyruvate <=> (S)-Lactate. (S)-Lactate + 2 Ferricytochrome c <=> Pyruvate + 2 Ferrocytochrome c + 2 H+ (R00196, EC 1.1.2.3). Catalysed by L-lactate dehydrogenase (cytochrome): H3L92_06515.
* Acetaldehyde <=> Acetate. Acetaldehyde + NAD+ + H2O <=> Acetate + NADH + H+ (R00710, EC 1.2.1.3). Catalysed by aldehyde dehydrogenase (NAD+): H3L92_11990.
* Acetaldehyde <=> Acetate. Acetaldehyde + NADP+ + H2O <=> Acetate + NADPH + H+ (R00711, EC 1.2.1.-). Catalysed by aldehyde dehydrogenase: H3L92_03725.
* (R)-Lactate <=> Methylglyoxal. (R)-Lactate <=> Methylglyoxal + H2O (R09796, EC 4.2.1.130). Catalysed by D-lactate dehydratase / protein deglycase: hchA (H3L92_07325).
* Pyruvate <=> Acetyl-CoA. Pyruvate + CoA + NAD+ <=> Acetyl-CoA + CO2 + NADH + H+ (R00209, EC 1.2.1.104). Catalysed by pyruvate dehydrogenase E1 component: aceE (H3L92_07515); dihydrolipoyl dehydrogenase: H3L92_02095, lpdA; pyruvate dehydrogenase E2 component (dihydrolipoyllysine-residue acetyltransferase): aceF (H3L92_07510).
* Pyruvate <=> Acetyl-CoA. Acetyl-CoA + Formate <=> CoA + Pyruvate (R00212, EC 2.3.1.54). Catalysed by formate C-acetyltransferase: pflB (H3L92_01810).
* Pyruvate <=> (S)-Lactate. (S)-Lactate + NAD+ <=> Pyruvate + NADH + H+ (R00703, EC 1.1.1.27). Catalysed by L-lactate dehydrogenase: H3L92_10690.
* Pyruvate <=> (R)-Lactate. (R)-Lactate + NAD+ <=> Pyruvate + NADH + H+ (R00704, EC 1.1.1.28). Catalysed by D-lactate dehydrogenase (quinone): dld (H3L92_06835).
* L-Cysteate <=> 3-Sulfopyruvate. L-Cysteate + 2-Oxoglutarate <=> 3-Sulfopyruvate + L-Glutamate (R02433, EC 2.6.1.1). Catalysed by aspartate aminotransferase: H3L92_07180.
* D-Alanine <=> D-Alanyl-D-alanine. ATP + 2 D-Alanine <=> ADP + Orthophosphate + D-Alanyl-D-alanine (R01150, EC 6.3.2.4). Catalysed by D-alanine-D-alanine ligase: H3L92_11075.
* L-Cysteine <=> D-Cysteine (R00903, EC 5.1.1.10). Catalysed by amino-acid racemase: H3L92_09410.
* 3-Sulfinylpyruvate <=> 3-Sulfino-L-alanine. 3-Sulfino-L-alanine + 2-Oxoglutarate <=> 3-Sulfinylpyruvate + L-Glutamate (R02619, EC 2.6.1.1). Catalysed by aspartate aminotransferase: H3L92_07180.
* L-Cysteine + [Enzyme]-cysteine <=> [Enzyme]-S-sulfanylcysteine. [Enzyme]-cysteine + L-Cysteine <=> [Enzyme]-S-sulfanylcysteine + L-Alanine (R07460, EC 2.8.1.7). Catalysed by cysteine desulfurase: iscS (H3L92_06525).
* Pyruvate <=> (R)-Lactate. (R)-Lactate + Quinone <=> Pyruvate + Hydroquinone (R11591, EC 1.1.5.12). Catalysed by D-lactate dehydrogenase (quinone): dld.
* Mercaptopyruvate <=> L-Cysteine. L-Cysteine + 2-Oxoglutarate <=> Mercaptopyruvate + Glutamate (R00896, EC 2.6.1.1). Catalysed by aspartate aminotransferase: H3L92_07180.
* Phosphoenolpyruvate <=> Pyruvate. Nucleoside triphosphate + Pyruvate <=> NDP + Phosphoenolpyruvate (R02320, EC 2.7.1.40). Catalysed by pyruvate kinase: pyk.
* Glyoxylate <=> Glycolate. Glycolate + NAD+ <=> Glyoxylate + NADH + H+ (R00717, EC 1.1.1.29). Catalysed by glycerate dehydrogenase: H3L92_11530.
* 2-Oxoglutarate <=> Succinyl-CoA. 2-Oxoglutarate + CoA + NAD+ <=> Succinyl-CoA + CO2 + NADH + H+ (R08549, EC 1.2.1.105). Catalysed by 2-oxoglutarate dehydrogenase E1 component: H3L92_05815; dihydrolipoyl dehydrogenase: H3L92_02095, lpdA; 2-oxoglutarate dehydrogenase E2 component (dihydrolipoamide succinyltransferase): odhB.
* L-Glutamine <=> D-Glutamine (R00579, EC 5.1.1.10). Catalysed by amino-acid racemase: H3L92_09410.
* 5'-S-Methyl-5'-thioinosine <=> S-Methyl-5-thio-D-ribose 1-phosphate. 5'-S-Methyl-5'-thioinosine + Orthophosphate <=> Hypoxanthine + S-Methyl-5-thio-D-ribose 1-phosphate (R09668, EC 2.4.2.44). Catalysed by 5'-methylthioinosine phosphorylase: H3L92_02145.
* (S)-3-Hydroxyisobutyrate <=> (S)-Methylmalonate semialdehyde. (S)-3-Hydroxyisobutyrate + NAD+ <=> (S)-Methylmalonate semialdehyde + NADH + H+ (R05066, EC 1.1.1.31). Catalysed by 3-hydroxyisobutyrate dehydrogenase: mmsB (H3L92_05940).
* (S)-Methylmalonate semialdehyde <=> Propanoyl-CoA. (S)-Methylmalonate semialdehyde + CoA + NAD+ <=> Propanoyl-CoA + CO2 + NADH + H+ (R00935, EC 1.2.1.27). Catalysed by malonate-semialdehyde dehydrogenase (acetylating) / methylmalonate-semialdehyde dehydrogenase: H3L92_05915.
* (S)-Methylmalonate semialdehyde <=> Methylmalonate. (S)-Methylmalonate semialdehyde + NAD+ + H2O <=> Methylmalonate + NADH + H+ (R03869, EC 1.2.1.3). Catalysed by aldehyde dehydrogenase (NAD+): H3L92_11990.
* D-Phenylalanine <=> Phenylpyruvate. D-Phenylalanine + H2O + Quinone <=> Phenylpyruvate + Ammonia + Hydroquinone (R01374, EC 1.4.5.1). Catalysed by D-amino-acid dehydrogenase: H3L92_08180.
* Phenylpyruvate <=> 2-Hydroxyphenylacetate. Phenylpyruvate + Oxygen <=> 2-Hydroxyphenylacetate + CO2 (R01372, EC 1.13.11.27). Catalysed by 4-hydroxyphenylpyruvate dioxygenase: hppD.
* 4-Hydroxyphenylacetate <=> 3,4-Dihydroxyphenylacetate. 4-Hydroxyphenylacetate + Oxygen + NADH + H+ <=> 3,4-Dihydroxyphenylacetate + NAD+ + H2O (R02698, EC 1.14.14.9). Catalysed by flavin reductase (NADH): hpaC.
* GTP <=> Guanosine 3'-diphosphate 5'-triphosphate. ATP + GTP <=> AMP + Guanosine 3'-diphosphate 5'-triphosphate (R00429, EC 2.7.6.5). Catalysed by GTP pyrophosphokinase: H3L92_02485; GTP diphosphokinase / guanosine-3',5'-bis(diphosphate) 3'-diphosphatase: H3L92_04690.
* Guanosine 3'-diphosphate 5'-triphosphate <=> Guanosine 3',5'-bis(diphosphate). Guanosine 3'-diphosphate 5'-triphosphate + H2O <=> Guanosine 3',5'-bis(diphosphate) + Orthophosphate (R03409, EC 3.6.1.11, 3.6.1.40). Catalysed by exopolyphosphatase / guanosine-5'-triphosphate,3'-diphosphate pyrophosphatase: ppx (H3L92_02875).
* Guanosine 3',5'-bis(diphosphate) <=> GDP. Guanosine 3',5'-bis(diphosphate) + H2O <=> GDP + Diphosphate (R00336, EC 3.1.7.2). Catalysed by GTP diphosphokinase / guanosine-3',5'-bis(diphosphate) 3'-diphosphatase: H3L92_04690.
* GDP <=> GTP. GTP + Pyruvate <=> GDP + Phosphoenolpyruvate (R00430, EC 2.7.1.40). Catalysed by pyruvate kinase: pyk.
* Guanine <=> GMP. GMP + Diphosphate <=> Guanine + 5-Phospho-alpha-D-ribose 1-diphosphate (R01229, EC 2.4.2.8). Catalysed by hypoxanthine phosphoribosyltransferase: H3L92_10200.
* Xanthine <=> Xanthosine 5'-phosphate. Xanthosine 5'-phosphate + Diphosphate <=> Xanthine + 5-Phospho-alpha-D-ribose 1-diphosphate (R02142, EC 2.4.2.8). Catalysed by hypoxanthine phosphoribosyltransferase: H3L92_10200.
* Xanthosine 5'-phosphate <=> Xanthosine. Xanthosine 5'-phosphate + H2O <=> Xanthosine + Orthophosphate (R02719, EC 3.1.3.5). Catalysed by 5'/3'-nucleotidase: surE; 5'-nucleotidase / UDP-sugar diphosphatase: H3L92_02345.
* dGTP <=> dGMP. dGTP + H2O <=> dGMP + Diphosphate (R01855, EC 3.6.1.-). Catalysed by XTP/dITP diphosphohydrolase: rdgB (H3L92_08415).
* dGTP <=> Deoxyguanosine. dGTP + H2O <=> Deoxyguanosine + Triphosphate (R01856, EC 3.1.5.1). Catalysed by dGTPase: H3L92_07565.
* Deoxyguanosine <=> dGMP. dGMP + H2O <=> Deoxyguanosine + Orthophosphate (R01968, EC 3.1.3.5). Catalysed by 5'/3'-nucleotidase: surE; 5'-nucleotidase / UDP-sugar diphosphatase: H3L92_02345.
* GTP <=> dGTP. GTP + Formate <=> dGTP + CO2 + H2O (R11633, EC 1.1.98.6). Catalysed by ribonucleoside-triphosphate reductase (formate): nrdD (H3L92_12505).
* Dihydrofolate <=> Folate. Dihydrofolate + NAD+ <=> Folate + NADH + H+ (R02235, EC 1.5.1.3). Catalysed by dihydrofolate reductase: H3L92_12370.
* Folate <=> Tetrahydrofolate. Tetrahydrofolate + 2 NAD+ <=> Folate + 2 NADH + 2 H+ (R00937, EC 1.5.1.3). Catalysed by dihydrofolate reductase: H3L92_12370.
* Folinic acid <=> 5,10-Methenyltetrahydrofolate. ATP + Folinic acid + H+ <=> ADP + Orthophosphate + 5,10-Methenyltetrahydrofolate (R02301, EC 6.3.3.2). Catalysed by 5-formyltetrahydrofolate cyclo-ligase: H3L92_11700.
* Tetrahydrofolate <=> 10-Formyltetrahydrofolate. L-Methionyl-tRNA + 10-Formyltetrahydrofolate <=> Tetrahydrofolate + N-Formylmethionyl-tRNA (R03940, EC 2.1.2.9). Catalysed by methionyl-tRNA formyltransferase: H3L92_10815.
* Tetrahydrofolate <=> 5,10-Methenyltetrahydrofolate. 5'-Phosphoribosylglycinamide + 5,10-Methenyltetrahydrofolate + H2O <=> 5'-Phosphoribosyl-N-formylglycinamide + Tetrahydrofolate (R04326, EC 2.1.2.2). Catalysed by phosphoribosylglycinamide formyltransferase 1: H3L92_06915.
* Folate <=> Tetrahydrofolate. Tetrahydrofolate + 2 NADP+ <=> Folate + 2 NADPH + 2 H+ (R00940, EC 1.5.1.3). Catalysed by dihydrofolate reductase: H3L92_12370.
* Dihydrofolate <=> Folate. Dihydrofolate + NADP+ <=> Folate + NADPH + H+ (R02236, EC 1.5.1.3). Catalysed by dihydrofolate reductase: H3L92_12370.
* Thiosulfate <=> Sulfite. Thiosulfate + Cyanide ion <=> Sulfite + Thiocyanate (R01931, EC 2.8.1.1). Catalysed by thiosulfate sulfurtransferase: H3L92_07500.
* P1,P4-Bis(5'-adenosyl)tetraphosphate <=> ADP. P1,P4-Bis(5'-adenosyl)tetraphosphate + H2O <=> 2 ADP (R00125, EC 3.6.1.41). Catalysed by bis(5'-nucleosyl)-tetraphosphatase (symmetrical): H3L92_03250.
* Adenosine <=> Adenine. Adenosine + Orthophosphate <=> Adenine + alpha-D-Ribose 1-phosphate (R01561, EC 2.4.2.1). Catalysed by purine-nucleoside/S-methyl-5'-thioadenosine phosphorylase / adenosine deaminase: pgeF.
* AMP <=> Adenine. AMP + Diphosphate <=> Adenine + 5-Phospho-alpha-D-ribose 1-diphosphate (R00190, EC 2.4.2.7). Catalysed by adenine phosphoribosyltransferase: H3L92_04675.
* dATP <=> dADP. dATP + Pyruvate <=> dADP + Phosphoenolpyruvate (R01138, EC 2.7.1.40). Catalysed by pyruvate kinase: pyk.
* dADP <=> dAMP. ATP + dAMP <=> ADP + dADP (R01547, EC 2.7.4.3). Catalysed by adenylate kinase: adk.
* dAMP <=> Deoxyadenosine. dAMP + H2O <=> Deoxyadenosine + Orthophosphate (R02088, EC 3.1.3.5). Catalysed by 5'/3'-nucleotidase: surE; 5'-nucleotidase / UDP-sugar diphosphatase: H3L92_02345.
* ATP <=> dATP. ATP + Formate <=> dATP + CO2 + H2O (R11634, EC 1.1.98.6). Catalysed by ribonucleoside-triphosphate reductase (formate): nrdD.
* L-Methionine <=> L-Methionine S-oxide. L-Methionine + Thioredoxin disulfide + H2O <=> L-Methionine S-oxide + Thioredoxin (R02025, EC 1.8.4.14). Catalysed by L-methionine (R)-S-oxide reductase: H3L92_00685.
* 1-(5'-Phosphoribosyl)-5-amino-4-imidazolecarboxamide <=> 5-Amino-4-imidazolecarboxyamide. 1-(5'-Phosphoribosyl)-5-amino-4-imidazolecarboxamide + Diphosphate <=> 5-Amino-4-imidazolecarboxyamide + 5-Phospho-alpha-D-ribose 1-diphosphate (R04378, EC 2.4.2.7). Catalysed by adenine phosphoribosyltransferase: H3L92_04675.
* IMP <=> Hypoxanthine. IMP + Diphosphate <=> Hypoxanthine + 5-Phospho-alpha-D-ribose 1-diphosphate (R01132, EC 2.4.2.8). Catalysed by hypoxanthine phosphoribosyltransferase: H3L92_10200.
* Dimethylallyl diphosphate <=> tRNA containing 6-isopentenyladenosine. Dimethylallyl diphosphate + tRNA adenine <=> Diphosphate + tRNA containing 6-isopentenyladenosine (R01122, EC 2.5.1.75). Catalysed by tRNA dimethylallyltransferase: miaA (H3L92_06565).
* 3-Methyl-2-oxobutanoic acid <=> L-Valine. L-Valine + Pyruvate <=> 3-Methyl-2-oxobutanoic acid + L-Alanine (R01215, EC 2.6.1.66). Catalysed by alanine-synthesizing transaminase: H3L92_08425.
* 2-Oxobutanoate <=> Propanoyl-CoA. 2-Oxobutanoate + CoA <=> Propanoyl-CoA + Formate (R06987, EC 2.3.1.54). Catalysed by formate C-acetyltransferase: pflB.
* D-Fructose <=> D-Fructose 6-phosphate. ATP + D-Fructose <=> ADP + D-Fructose 6-phosphate (R00760, EC 2.7.1.4). Catalysed by fructokinase: H3L92_07205.
* D-Fructose 1-phosphate <=> Glycerone phosphate. D-Fructose 1-phosphate <=> Glycerone phosphate + D-Glyceraldehyde (R02568, EC 4.1.2.13). Catalysed by fructose-bisphosphate aldolase, class II: H3L92_08900.
* D-Fructose 1-phosphate <=> D-Fructose 1,6-bisphosphate. ATP + D-Fructose 1-phosphate <=> ADP + D-Fructose 1,6-bisphosphate (R13203, EC 2.7.1.56). Catalysed by 1-phosphofructokinase: pfkB (H3L92_03570).
* D-Mannose <=> D-Mannose 6-phosphate. Protein N(pi)-phospho-L-histidine + D-Mannose <=> Protein histidine + D-Mannose 6-phosphate (R02630, EC 2.7.1.191). Catalysed by mannose PTS system EIIA component: H3L92_10205.
* D-Fructose <=> D-Fructose 1-phosphate. Protein N(pi)-phospho-L-histidine + D-Fructose <=> Protein histidine + D-Fructose 1-phosphate (R03232, EC 2.7.1.202). Catalysed by fructose PTS system EIIBC or EIIC component: H3L92_03575.
* beta-D-Glucose <=> beta-D-Glucose 6-phosphate. ATP + beta-D-Glucose <=> ADP + beta-D-Glucose 6-phosphate (R01600, EC 2.7.1.2). Catalysed by glucokinase: H3L92_03685.
* CTP <=> CMP. CTP + H2O <=> CMP + Diphosphate (R00515, EC 3.6.1.-). Catalysed by nucleoside triphosphate pyrophosphatase: maf (H3L92_01600).
* CMP <=> Cytidine. CMP + H2O <=> Cytidine + Orthophosphate (R00511, EC 3.1.3.5). Catalysed by 5'/3'-nucleotidase: surE; 5'-nucleotidase / UDP-sugar diphosphatase: H3L92_02345.
* CMP <=> Cytidine. ATP + Cytidine <=> ADP + CMP (R00513, EC 2.7.1.48). Catalysed by uridine kinase: udk (H3L92_12310).
* CMP <=> Cytidine. UTP + Cytidine <=> UDP + CMP (R00516). Catalysed by uridine kinase: udk.
* CMP <=> Cytidine. GTP + Cytidine <=> GDP + CMP (R00517, EC 2.7.1.48). Catalysed by uridine kinase: udk.
* CMP <=> Cytidine. dATP + Cytidine <=> dADP + CMP (R01548). Catalysed by uridine kinase: udk.
* CMP <=> Cytidine. dGTP + Cytidine <=> dGDP + CMP (R02091). Catalysed by uridine kinase: udk.
* CMP <=> Cytidine. dCTP + Cytidine <=> dCDP + CMP (R02371). Catalysed by uridine kinase: udk.
* CMP <=> Cytidine. dUTP + Cytidine <=> dUDP + CMP (R02372). Catalysed by uridine kinase: udk.
* CDP <=> CMP. ATP + CMP <=> ADP + CDP (R00512, EC 2.7.4.25). Catalysed by CMP/dCMP kinase: H3L92_07795.
* dCTP <=> dUTP. dCTP + H2O <=> dUTP + Ammonia (R02325, EC 3.5.4.13). Catalysed by dCTP deaminase: H3L92_06425.
* dUDP <=> dUMP. ATP + dUMP <=> ADP + dUDP (R02098, EC 2.7.4.9). Catalysed by dTMP kinase: H3L92_08060.
* dUTP <=> UTP. UTP + Formate <=> dUTP + CO2 + H2O (R11635, EC 1.1.98.6). Catalysed by ribonucleoside-triphosphate reductase (formate): nrdD.
* CTP <=> dCTP. CTP + Formate <=> dCTP + CO2 + H2O (R11636, EC 1.1.98.6). Catalysed by ribonucleoside-triphosphate reductase (formate): nrdD.
* L-Serine <=> D-Serine (R00589, EC 5.1.1.10). Catalysed by amino-acid racemase: H3L92_09410.
* L-Serine <=> Dehydroalanine. L-Serine <=> Dehydroalanine + H2O (R00590, EC 4.3.1.17). Catalysed by L-serine dehydratase: H3L92_05250.
* L-Serine <=> 5,10-Methylenetetrahydromethanopterin. L-Serine + 5,6,7,8-Tetrahydromethanopterin <=> 5,10-Methylenetetrahydromethanopterin + Glycine + H2O (R09099, EC 2.1.2.1). Catalysed by glycine hydroxymethyltransferase: H3L92_03100.
* N-Acetyl-D-glucosamine <=> N-Acetyl-alpha-D-glucosamine 1-phosphate. N-Acetyl-D-glucosamine + ATP <=> N-Acetyl-alpha-D-glucosamine 1-phosphate + ADP (R08968, EC 2.7.1.162, 2.7.1.-). Catalysed by N-acetylmuramate 1-kinase: H3L92_06150.
* Chitobiose <=> N-Acetyl-D-glucosamine. Chitobiose + H2O <=> 2 N-Acetyl-D-glucosamine (R00022, EC 3.2.1.52). Catalysed by beta-N-acetylhexosaminidase: nagZ (H3L92_05905); hexosaminidase: H3L92_09810.
* Uroporphyrinogen I <=> Coproporphyrinogen I. Uroporphyrinogen I <=> Coproporphyrinogen I + 4 CO2 (R04972, EC 4.1.1.37). Catalysed by uroporphyrinogen decarboxylase: H3L92_02760.
* Hydroxyproline <=> L-1-Pyrroline-3-hydroxy-5-carboxylate. Hydroxyproline + NAD+ <=> L-1-Pyrroline-3-hydroxy-5-carboxylate + NADH + H+ (R03291, EC 1.5.1.2). Catalysed by pyrroline-5-carboxylate reductase: H3L92_11240.
* Hydroxyproline <=> L-1-Pyrroline-3-hydroxy-5-carboxylate. Hydroxyproline + NADP+ <=> L-1-Pyrroline-3-hydroxy-5-carboxylate + NADPH + H+ (R03293, EC 1.5.1.2). Catalysed by pyrroline-5-carboxylate reductase: H3L92_11240.
* alpha-D-Ribose 1-phosphate <=> D-Ribose 5-phosphate (R01057, EC 5.4.2.2). Catalysed by phosphomannomutase / phosphoglucomutase: H3L92_05210.
* UMP <=> UTP. UTP + H2O <=> UMP + Diphosphate (R00662, EC 3.6.1.-). Catalysed by nucleoside triphosphate pyrophosphatase: maf.
* UMP <=> Uridine. UMP + H2O <=> Uridine + Orthophosphate (R00963, EC 3.1.3.5). Catalysed by 5'/3'-nucleotidase: surE; 5'-nucleotidase / UDP-sugar diphosphatase: H3L92_02345.
* UMP <=> Uracil. UMP + Diphosphate <=> Uracil + 5-Phospho-alpha-D-ribose 1-diphosphate (R00966, EC 2.4.2.9). Catalysed by uracil phosphoribosyltransferase: upp (H3L92_07905).
* UMP <=> Uridine. UTP + Uridine <=> UDP + UMP (R00967). Catalysed by uridine kinase: udk.
* UMP <=> Uridine. GTP + Uridine <=> GDP + UMP (R00968, EC 2.7.1.48). Catalysed by uridine kinase: udk.
* UMP <=> Uridine. ITP + Uridine <=> IDP + UMP (R00970). Catalysed by uridine kinase: udk.
* UMP <=> Uridine. dGTP + Uridine <=> dGDP + UMP (R01880). Catalysed by uridine kinase: udk.
* UMP <=> Uridine. dTTP + Uridine <=> dTDP + UMP (R02097). Catalysed by uridine kinase: udk.
* UMP <=> Uridine. dCTP + Uridine <=> dCDP + UMP (R02327). Catalysed by uridine kinase: udk.
* UMP <=> Uridine. dUTP + Uridine <=> dUDP + UMP (R02332). Catalysed by uridine kinase: udk.
* Thiamin diphosphate <=> Thiamin monophosphate. Thiamin diphosphate + H2O <=> Thiamin monophosphate + Orthophosphate (R00615, EC 3.6.1.-). Catalysed by ribosome biogenesis GTPase / thiamine phosphate phosphatase: rsgA.
* Thiamin diphosphate <=> Thiamin triphosphate. Thiamin diphosphate + ADP <=> Thiamin triphosphate + AMP (R11319, EC 2.7.4.3). Catalysed by adenylate kinase: adk.
* Inositol 1-phosphate <=> myo-Inositol. Inositol 1-phosphate + H2O <=> myo-Inositol + Orthophosphate (R01185, EC 3.1.3.25). Catalysed by myo-inositol-1(or 4)-monophosphatase: H3L92_02155, H3L92_08195.
* Menaquinone <=> Menaquinol. Menaquinone + H+ + NADH <=> Menaquinol + NAD+ (R02964, EC 1.6.5.2). Catalysed by NAD(P)H dehydrogenase (quinone): wrbA (H3L92_12450).
* 2-Polyprenyl-6-methoxy-1,4-benzoquinone <=> 2-Polyprenyl-3-methyl-6-methoxy-1,4-benzoquinone. 2-Polyprenyl-6-methoxy-1,4-benzoquinone + S-Adenosyl-L-methionine <=> 2-Polyprenyl-3-methyl-6-methoxy-1,4-benzoquinone + S-Adenosyl-L-homocysteine (R08774). Catalysed by demethylmenaquinone methyltransferase / 2-methoxy-6-polyprenyl-1,4-benzoquinol methylase: ubiE.
* Links Ubiquinol and Ubiquinone. 2 Ubiquinol + Oxygen + 4 H+ <=> 2 Ubiquinone + 2 H2O + 4 H+ (R11325, EC 7.1.1.7). Catalysed by cytochrome bd ubiquinol oxidase subunit I: H3L92_07170; cytochrome bd ubiquinol oxidase subunit II: H3L92_07175.
* meso-2,6-Diaminoheptanedioate <=> UDP-N-acetylmuramoyl-L-alanyl-gamma-D-glutamyl-meso-2,6-diaminopimelate. ATP + UDP-N-acetylmuramoyl-L-alanyl-D-glutamate + meso-2,6-Diaminoheptanedioate <=> ADP + Orthophosphate + UDP-N-acetylmuramoyl-L-alanyl-gamma-D-glutamyl-meso-2,6-diaminopimelate (R02788, EC 6.3.2.13). Catalysed by UDP-N-acetylmuramoyl-L-alanyl-D-glutamate--2,6-diaminopimelate ligase: H3L92_11135.
* UDP-N-acetylmuramoyl-L-alanyl-gamma-D-glutamyl-meso-2,6-diaminopimelate <=> UDP-N-acetylmuramoyl-L-alanyl-D-glutamyl-6-carboxy-L-lysyl-D-alanyl-D-alanine. ATP + UDP-N-acetylmuramoyl-L-alanyl-gamma-D-glutamyl-meso-2,6-diaminopimelate + D-Alanyl-D-alanine <=> ADP + Orthophosphate + UDP-N-acetylmuramoyl-L-alanyl-D-glutamyl-6-carboxy-L-lysyl-D-alanyl-D-alanine (R04617, EC 6.3.2.10). Catalysed by UDP-N-acetylmuramoyl-tripeptide--D-alanyl-D-alanine ligase: H3L92_11115.
* UDP-N-acetylmuramoyl-L-alanyl-D-glutamyl-6-carboxy-L-lysyl-D-alanyl-D-alanine <=> Undecaprenyl-diphospho-N-acetylmuramoyl-L-alanyl-D-glutamyl-meso-2,6-diaminopimeloyl-D-alanyl-D-alanine. UDP-N-acetylmuramoyl-L-alanyl-D-glutamyl-6-carboxy-L-lysyl-D-alanyl-D-alanine + di-trans,poly-cis-Undecaprenyl phosphate <=> UMP + Undecaprenyl-diphospho-N-acetylmuramoyl-L-alanyl-D-glutamyl-meso-2,6-diaminopimeloyl-D-alanyl-D-alanine (R05630, EC 2.7.8.13). Catalysed by phospho-N-acetylmuramoyl-pentapeptide-transferase: H3L92_11110.
* Undecaprenyl-diphospho-N-acetylmuramoyl-L-alanyl-D-glutamyl-meso-2,6-diaminopimeloyl-D-alanyl-D-alanine <=> Undecaprenyl-diphospho-N-acetylmuramoyl-(N-acetylglucosamine)-L-alanyl-D-glutamyl-meso-2,6-diaminopimeloyl-D-alanyl-D-alanine. Undecaprenyl-diphospho-N-acetylmuramoyl-L-alanyl-D-glutamyl-meso-2,6-diaminopimeloyl-D-alanyl-D-alanine + UDP-N-acetyl-alpha-D-glucosamine <=> Undecaprenyl-diphospho-N-acetylmuramoyl-(N-acetylglucosamine)-L-alanyl-D-glutamyl-meso-2,6-diaminopimeloyl-D-alanyl-D-alanine + UDP (R05032, EC 2.4.1.227). Catalysed by UDP-N-acetylglucosamine--N-acetylmuramyl-(pentapeptide) pyrophosphoryl-undecaprenol N-acetylglucosamine transferase: murG (H3L92_11085).
* Sucrose <=> D-Glucose 1-phosphate. Sucrose + Orthophosphate <=> D-Fructose + D-Glucose 1-phosphate (R00803, EC 2.4.1.7). Catalysed by sucrose phosphorylase: gtfA (H3L92_05270).
* alpha,alpha-Trehalose <=> D-Glucose. alpha,alpha-Trehalose + H2O <=> 2 D-Glucose (R00010, EC 3.2.1.28). Catalysed by alpha,alpha-trehalase: H3L92_12040.
* D-Glucuronolactone <=> D-Glucarate. D-Glucuronolactone + NAD+ + 2 H2O <=> D-Glucarate + NADH + H+ (R02957, EC 1.2.1.3). Catalysed by aldehyde dehydrogenase (NAD+): H3L92_11990.
* O-Succinyl-L-homoserine <=> 2-Oxobutanoate. O-Succinyl-L-homoserine + H2O <=> 2-Oxobutanoate + Succinate + Ammonia (R00999, EC 2.5.1.48). Catalysed by cystathionine gamma-synthase: H3L92_02920.
* O-Succinyl-L-homoserine <=> L-Homocysteine. O-Succinyl-L-homoserine + Hydrogen sulfide <=> L-Homocysteine + Succinate (R01288, EC 2.5.1.48, 2.5.1.-). Catalysed by cystathionine gamma-synthase: H3L92_02920; O-succinylhomoserine sulfhydrylase: metZ (H3L92_02710).
* Indole-3-acetaldehyde <=> Indole-3-acetate. Indole-3-acetaldehyde + NAD+ + H2O <=> Indole-3-acetate + NADH + H+ (R02678, EC 1.2.1.3). Catalysed by aldehyde dehydrogenase (NAD+): H3L92_11990.
* 3-Hydroxyanthranilate <=> Cinnavalininate. 2 3-Hydroxyanthranilate + 4 Oxygen <=> Cinnavalininate + 2 Superoxide + 2 Hydrogen peroxide + 2 H+ (R02670, EC 1.11.1.6). Catalysed by catalase: H3L92_10230.
* Nicotinate D-ribonucleotide <=> Nicotinate. Nicotinate D-ribonucleotide + Diphosphate + ADP + Orthophosphate <=> Nicotinate + 5-Phospho-alpha-D-ribose 1-diphosphate + ATP + H2O + H+ (R01724, EC 6.3.4.21). Catalysed by nicotinate phosphoribosyltransferase: pncB (H3L92_04570).
* Nicotinate <=> Nicotinamide. Nicotinamide + H2O <=> Nicotinate + Ammonia (R01268, EC 3.5.1.19). Catalysed by nicotinamidase/pyrazinamidase: H3L92_01140, H3L92_02360, H3L92_11550.
* Nicotinate D-ribonucleotide <=> Nicotinate D-ribonucleoside. Nicotinate D-ribonucleotide + H2O <=> Nicotinate D-ribonucleoside + Orthophosphate (R03346, EC 3.1.3.5). Catalysed by 5'/3'-nucleotidase: surE; 5'-nucleotidase / UDP-sugar diphosphatase: H3L92_02345.
* NAD+ <=> NADP+. ATP + NAD+ <=> ADP + NADP+ (R00104, EC 2.7.1.23). Catalysed by NAD+ kinase: H3L92_04470.
* NAD+ <=> Nicotinamide. NAD+ + Histone N6-acetyl-L-lysine + H2O <=> Nicotinamide + Histone-L-lysine + O-Acetyl-ADP-ribose + H+ (R10633, EC 2.3.1.286). Catalysed by NAD-dependent protein deacetylase/lipoamidase: H3L92_02820.
* NAD+ <=> Nicotinamide. NAD+ + Protein N6-acetyl-L-lysine + H2O <=> Nicotinamide + Protein lysine + O-Acetyl-ADP-ribose + H+ (R10634, EC 2.3.1.286). Catalysed by NAD-dependent protein deacetylase/lipoamidase: H3L92_02820.
* NAD+ <=> NADP+. NADPH + NAD+ + H+ <=> NADP+ + NADH + H+ (R13176, EC 7.1.1.1). Catalysed by proton-translocating NAD(P)+ transhydrogenase subunit alpha: H3L92_03135; proton-translocating NAD(P)+ transhydrogenase subunit beta: pntB (H3L92_03185).
* dGDP <=> dGTP. dGTP + Pyruvate <=> dGDP + Phosphoenolpyruvate (R01858, EC 2.7.1.40). Catalysed by pyruvate kinase: pyk.
* dGDP <=> dGMP. ATP + dGMP <=> ADP + dGDP (R02090, EC 2.7.4.8). Catalysed by guanylate kinase: gmk.
* dCDP <=> dCMP. ATP + dCMP <=> ADP + dCDP (R01665, EC 2.7.4.25). Catalysed by CMP/dCMP kinase: H3L92_07795.
* L-Alanine <=> D-Alanine (R00401, EC 5.1.1.1). Catalysed by alanine racemase: alr (H3L92_01250).
* Formate <=> CO2. Formate + NAD+ <=> H+ + CO2 + NADH (R00519, EC 1.17.1.9). Catalysed by formate dehydrogenase major subunit: fdnG (H3L92_05960); formate dehydrogenase iron-sulfur subunit: fdxH (H3L92_05955); formate dehydrogenase subunit gamma: H3L92_05950.
* L-Arginine <=> D-Arginine (R00567, EC 5.1.1.10). Catalysed by amino-acid racemase: H3L92_09410.
* Indole <=> L-Tryptophan. L-Serine + Indole <=> L-Tryptophan + H2O (R00674, EC 4.2.1.20). Catalysed by tryptophan synthase alpha chain: H3L92_02535; tryptophan synthase beta chain: trpB.
